EMBL GEMs Selenomonas bovis DSM 23594: Nucleotide Salvage Pathway
Organism: Selenomonas bovis DSM 23594
88 reactions and 44 genes.
The model file names no subsystems; reactions are grouped by the subsystem or pathway that their identifiers have in BiGG, VMH, KEGG or MetaCyc, so a group may be only a fragment of its pathway.

- AMP + ATP <=> 2 ADP in the cytosol. Adenylate kinase (EC 2.7.4.3), encoded by WP_026327746.1.
- AMP + GTP <=> ADP + GDP in the cytosol. Adentylate kinase (GTP) (EC 2.7.4.4), encoded by WP_026327746.1.
- ATP => CAMP + Diphosphate in the cytosol. Adenylate cyclase (EC 4.6.1.1), encoded by WP_019542072.1.
- CAMP + H2O => AMP + H+ in the cytosol. 3',5'-cyclic-nucleotide phosphodiesterase (EC 3.1.4.53), encoded by WP_081626312.1 or WP_081626317.1.
- ATP + H+ + H2O => ITP + Ammonium in the cytosol. ATP amine hydrolysis (spontaneous) (EC 3.5.4.18), spontaneous (no gene).
- AMP + ITP <=> ADP + IDP in the cytosol. Adentylate kinase (ITP), encoded by WP_026327746.1.
- H2O + ITP => H+ + IDP + Phosphate in the cytosol. Nucleoside-triphosphatase (ITP) (EC 3.6.1.5), encoded by WP_019542067.1.
- H2O + ITP => H+ + IMP + Diphosphate in the cytosol. Nucleoside triphosphate pyrophosphorylase (itp) (EC 3.6.1.8), encoded by WP_019541895.1 or WP_019542965.1.
- H2O + IMP => Inosine + Phosphate in the cytosol. 5'-nucleotidase (IMP) (EC 3.1.3.5), encoded by WP_019541636.1.
- Inosine + Phosphate <=> Hypoxanthine + Alpha-D-Ribose 1-phosphate in the cytosol. Purine-nucleoside phosphorylase (Inosine) (EC 2.4.2.15), encoded by WP_019541807.1.
- Hypoxanthine + 5-Phospho-alpha-D-ribose 1-diphosphate => IMP + Diphosphate in the cytosol. Hypoxanthine phosphoribosyltransferase (Hypoxanthine) (EC 2.4.2.8), encoded by WP_019541887.1.
- Deoxyinosine + Phosphate <=> 2-Deoxy-D-ribose 1-phosphate + Hypoxanthine in the cytosol. Purine-nucleoside phosphorylase (Deoxyinosine) (EC 2.4.2.4), encoded by WP_019541807.1.
- Deoxyuridine + Phosphate <=> 2-Deoxy-D-ribose 1-phosphate + Uracil in the cytosol. Deoxyuridine phosphorylase (EC 2.4.2.4), encoded by WP_019541807.1 or WP_019543016.1.
- Deoxyadenosine + Phosphate <=> 2-Deoxy-D-ribose 1-phosphate + Adenine in the cytosol. Purine-nucleoside phosphorylase (Deoxyadenosine) (EC 2.4.2.1), encoded by WP_019541807.1.
- Deoxyguanosine + Phosphate <=> 2-Deoxy-D-ribose 1-phosphate + Guanine in the cytosol. Purine-nucleoside phosphorylase (Deoxyguanosine) (EC 2.4.2.4), encoded by WP_019541807.1.
- Phosphate + Thymidine <=> 2-Deoxy-D-ribose 1-phosphate + Thymine in the cytosol. Thymidine phosphorylase (EC 2.4.2.4), encoded by WP_019543016.1.
- Guanine + 5-Phospho-alpha-D-ribose 1-diphosphate => GMP + Diphosphate in the cytosol. Guanine phosphoribosyltransferase (EC 2.4.2.8), encoded by WP_019541626.1 or WP_019541887.1.
- ATP + GMP <=> ADP + GDP in the cytosol. Guanylate kinase (GMP:ATP) (EC 2.7.4.8), encoded by WP_026327866.1.
- GMP + H2O => Guanosine + Phosphate in the cytosol. 5'-nucleotidase (GMP) (EC 3.1.3.5), encoded by WP_019541636.1.
- Guanosine + Phosphate <=> Guanine + Alpha-D-Ribose 1-phosphate in the cytosol. Purine-nucleoside phosphorylase (Guanosine) (EC 2.4.2.15), encoded by WP_019541807.1.
- Adenosine + Phosphate <=> Adenine + Alpha-D-Ribose 1-phosphate in the cytosol. Purine-nucleoside phosphorylase (Adenosine) (EC 2.4.2.1), encoded by WP_019541807.1.
- Adenine + 5-Phospho-alpha-D-ribose 1-diphosphate => AMP + Diphosphate in the cytosol. Adenine phosphoribosyltransferase (EC 2.4.2.8), encoded by WP_019541626.1.
- Phosphate + Xanthosine <=> Alpha-D-Ribose 1-phosphate + Xanthine in the cytosol. Purine-nucleoside phosphorylase (Xanthosine) (EC 2.4.2.1), encoded by WP_019541807.1.
- Phosphate + Uridine <=> Alpha-D-Ribose 1-phosphate + Uracil in the cytosol. Pyrimidine-nucleoside phosphorylase (uracil) (EC 2.4.2.3), encoded by WP_019543016.1.
- 5-Phospho-alpha-D-ribose 1-diphosphate + Uracil => Diphosphate + UMP in the cytosol. Uracil phosphoribosyltransferase (EC 2.4.2.9), encoded by WP_019541785.1 or WP_019542191.1.
- H2O + UMP => Phosphate + Uridine in the cytosol. 5'-nucleotidase (UMP) (EC 3.1.3.5), encoded by WP_019541636.1.
- ATP + Uridine => ADP + H+ + UMP in the cytosol. Uridine kinase  ATPUridine (EC 2.7.1.48), encoded by WP_019542090.1 or WP_019543044.1.
- ATP + UMP <=> ADP + UDP in the cytosol. UMP kinase (EC 2.7.4.4), encoded by WP_019541761.1 or WP_033369186.1.
- GTP + Uridine => GDP + H+ + UMP in the cytosol. Uridine kinase (GTP:Uridine) (EC 2.7.1.48), encoded by WP_019542090.1 or WP_019543044.1.
- Cytosine + H+ + H2O => Ammonium + Uracil in the cytosol. Cytosine deaminase (EC 3.5.4.1), encoded by WP_019543103.1.
- ATP + CMP <=> ADP + CDP in the cytosol. Cytidylate kinase (CMP) (EC 2.7.4.25), encoded by WP_019541761.1.
- ATP + CDP <=> ADP + CTP in the cytosol. Nucleoside-diphosphate kinase (ATP:CDP) (EC 2.7.4.6), encoded by WP_019541749.1.
- CTP + H2O => CDP + H+ + Phosphate in the cytosol. Nucleoside-triphosphatase (CTP) (EC 3.6.1.5), encoded by WP_019542067.1.
- CDP + Reduced thioredoxin => DCDP + H2O + Oxidized thioredoxin in the cytosol. Ribonucleoside-diphosphate reductase (CDP) (EC 1.17.4.1), encoded by WP_019542669.1.
- ATP + DCMP <=> ADP + DCDP in the cytosol. Cytidylate kinase (dCMP) (EC 2.7.4.25), encoded by WP_019541761.1.
- ATP + DCDP <=> ADP + DCTP in the cytosol. Nucleoside-diphosphate kinase (ATP:dCDP) (EC 2.7.4.6), encoded by WP_019541749.1.
- DCTP + H2O => DCMP + H+ + Diphosphate in the cytosol. Nucleoside triphosphate pyrophosphorylase (dctp) (EC 3.6.1.65), encoded by WP_019541895.1 or WP_019542356.1.
- DCMP + H2O => Deoxycytidine + Phosphate in the cytosol. 5'-nucleotidase (dCMP) (EC 3.1.3.89), encoded by WP_019541636.1.
- Deoxycytidine + H+ + H2O => Deoxyuridine + Ammonium in the cytosol. Deoxycytidine deaminase (EC 3.5.4.5), encoded by WP_019543015.1 or WP_019543423.1.
- CTP + H2O => CMP + H+ + Diphosphate in the cytosol. Nucleoside triphosphate pyrophosphorylase (ctp) (EC 3.6.1.8), encoded by WP_019541895.1 or WP_019542356.1.
- CTP + Reduced thioredoxin => DCTP + H2O + Oxidized thioredoxin in the cytosol. Ribonucleoside triphosphate reductase  CTP (EC 1.17.4.2), encoded by WP_019543459.1.
- 2 GTP => 2 Diphosphate + Cyclic diguanosine monophosphate in the cytosol. Diguanylate cyclase, encoded by WP_019541975.1 or WP_019542139.1 or WP_019542533.1 or WP_019542943.1 or WP_019542956.1 or WP_019543085.1 or WP_019543283.1 or WP_019543309.1 or WP_019543310.1 or WP_019543437.1 or WP_019543461.1 or WP_019543563.1.
- GTP + H+ + H2O => Ammonium + XTP in the cytosol. GTP amine hydrolysis (spontaneous), spontaneous (no gene).
- H2O + XTP => H+ + Diphosphate + Xanthosine 5'-phosphate in the cytosol. Nucleoside triphosphate pyrophosphorylase (xtp) (EC 3.6.1.66), encoded by WP_019542965.1.
- GTP => 3',5'-Cyclic GMP + Diphosphate in the cytosol. Guanylate cyclase (EC 4.6.1.2), encoded by WP_019542072.1.
- 3',5'-Cyclic GMP + H2O => GMP + H+ in the cytosol. 3',5'-cyclic-nucleotide phosphodiesterase (EC 3.1.4.35), encoded by WP_081626317.1.
- H2O + 5-Phosphoguanylyl(3->5)guanosine => 2 GMP + H+ in the cytosol. Linear diguanylate phosphodiesterase, no gene assigned.
- ATP + GDP <=> ADP + GTP in the cytosol. Nucleoside-diphosphate kinase (ATP:GDP) (EC 2.7.4.6), encoded by WP_019541749.1.
- ATP + UDP <=> ADP + UTP in the cytosol. Nucleoside-diphosphate kinase (ATP:UDP) (EC 2.7.4.6), encoded by WP_019541749.1.
- H2O + UTP => H+ + Diphosphate + UMP in the cytosol. Nucleoside triphosphate pyrophosphorylase (utp) (EC 3.6.1.8), encoded by WP_019541895.1.
- Reduced thioredoxin + UTP => DUTP + H2O + Oxidized thioredoxin in the cytosol. Ribonucleoside triphosphate reductase  UTP (EC 1.17.4.2), encoded by WP_019543459.1.
- DUTP + H2O => DUMP + H+ + Diphosphate in the cytosol. DUTP diphosphatase (EC 3.6.1.23), encoded by WP_019542096.1.
- DUMP + H2O => Deoxyuridine + Phosphate in the cytosol. 5'-nucleotidase (dUMP) (EC 3.1.3.89), encoded by WP_019541636.1.
- DUMP + 5,10-Methylenetetrahydrofolate => 7,8-Dihydrofolate + DTMP in the cytosol. Thymidylate synthase (EC 2.1.1.45), encoded by WP_081626377.1.
- ATP + DTMP <=> ADP + DTDP in the cytosol. DTMP kinase (EC 2.7.4.9), encoded by WP_019543073.1.
- ATP + DTDP <=> ADP + DTTP in the cytosol. Nucleoside-diphosphate kinase (ATP:dTDP) (EC 2.7.4.6), encoded by WP_019541749.1.
- DTTP + H2O => DTMP + H+ + Diphosphate in the cytosol. Nucleoside triphosphate pyrophosphorylase (dttp) (EC 3.6.1.19), encoded by WP_019541895.1.
- DTMP + H2O => Phosphate + Thymidine in the cytosol. 5'-nucleotidase (dTMP) (EC 3.1.3.89), encoded by WP_019541636.1.
- ATP + DUMP <=> ADP + DUDP in the cytosol. Uridylate kinase (dUMP) (EC 2.7.4.9), encoded by WP_019541761.1 or WP_033369186.1.
- ATP + DUDP <=> ADP + DUTP in the cytosol. Nucleoside-diphosphate kinase (ATP:dUDP) (EC 2.7.4.6), encoded by WP_019541749.1.
- ATP + H+ + Nicotinate D-ribonucleotide <=> Deamino-NAD+ + Diphosphate in the cytosol. Nicotinate-nucleotide adenylyltransferase (EC 2.7.7.18), encoded by WP_019542737.1.
- CMP + H2O => Cytidine + Phosphate in the cytosol. 5'-nucleotidase (CMP) (EC 3.1.3.91), encoded by WP_019541636.1.
- Cytidine + H+ + H2O => Ammonium + Uridine in the cytosol. Cytidine deaminase (EC 3.5.4.5), encoded by WP_019543015.1 or WP_019543423.1.
- ATP + Cytidine => ADP + CMP + H+ in the cytosol. ATP:cytidine 5'-phosphotransferase (EC 2.7.1.48), encoded by WP_019543044.1.
- Cytidine + GTP => CMP + GDP + H+ in the cytosol. Cytidine kinase (GTP) (EC 2.7.1.48), encoded by WP_019542090.1 or WP_019543044.1.
- AMP + H2O => Adenosine + Phosphate in the cytosol. 5'-nucleotidase (AMP) (EC 3.1.3.5), encoded by WP_019541636.1.
- Adenosine + ATP => ADP + AMP + H+ in the cytosol. Adenosine kinase (EC 2.7.1.74), encoded by WP_026327746.1.
- GTP + H2O => GDP + H+ + Phosphate in the cytosol. Nucleoside-triphosphatase (GTP) (EC 3.6.5.6), encoded by WP_019542067.1.
- GTP + H2O => GMP + H+ + Diphosphate in the cytosol. Nucleoside triphosphate pyrophosphorylase (gtp) (EC 3.6.1.8), encoded by WP_019541895.1 or WP_019542356.1.
- ATP + H2O => AMP + H+ + Diphosphate in the cytosol. Nucleoside triphosphate pyrophosphorylase (atp) (EC 3.6.1.8), encoded by WP_019541895.1.
- ADP + Reduced thioredoxin => DADP + H2O + Oxidized thioredoxin in the cytosol. Ribonucleoside-diphosphate reductase (ADP) (EC 1.17.4.1), encoded by WP_019542669.1.
- ATP + DAMP <=> ADP + DADP in the cytosol. Deoxyadenylate kinase (EC 2.7.4.3), encoded by WP_019541751.1 or WP_026327746.1.
- ATP + DADP <=> ADP + DATP in the cytosol. Nucleoside-diphosphate kinase (ATP:dADP) (EC 2.7.4.6), encoded by WP_019541749.1.
- DATP + H+ + H2O => DITP + Ammonium in the cytosol. DATP amine hydrolysis (spontaneous), spontaneous (no gene).
- DITP + H2O => DIMP + H+ + Diphosphate in the cytosol. Nucleoside triphosphate pyrophosphorylase (ditp) (EC 3.6.1.66), encoded by WP_019541895.1 or WP_019542965.1.
- DIMP + H2O => Deoxyinosine + Phosphate in the cytosol. 5'-nucleotidase (dIMP), no gene assigned.
- DATP + H2O => DAMP + H+ + Diphosphate in the cytosol. Nucleoside triphosphate pyrophosphorylase (datp) (EC 3.6.1.19), encoded by WP_019541895.1.
- DAMP + H2O => Deoxyadenosine + Phosphate in the cytosol. 5'-nucleotidase (dAMP) (EC 3.1.3.89), encoded by WP_019541636.1.
- GDP + Reduced thioredoxin => DGDP + H2O + Oxidized thioredoxin in the cytosol. Ribonucleoside-diphosphate reductase (GDP) (EC 1.17.4.1), encoded by WP_019542669.1.
- ATP + DGMP <=> ADP + DGDP in the cytosol. Deoxyguanylate kinase (dGMP:ATP) (EC 2.7.4.8), encoded by WP_026327866.1.
- ATP + DGDP <=> ADP + DGTP in the cytosol. Nucleoside-diphosphate kinase (ATP:dGDP) (EC 2.7.4.6), encoded by WP_019541749.1.
- DGTP + H2O => DGMP + H+ + Diphosphate in the cytosol. Nucleoside triphosphate pyrophosphorylase (dgtp) (EC 3.6.1.19), encoded by WP_019541895.1 or WP_019542356.1.
- DGMP + H2O => Deoxyguanosine + Phosphate in the cytosol. 5'-nucleotidase (dGMP) (EC 3.1.3.89), encoded by WP_019541636.1.
- DGTP + H2O => Deoxyguanosine + Inorganic triphosphate in the cytosol. Nucleoside triphosphate tripolyhydrolase (EC 3.1.5.1), encoded by WP_019541825.1.
- Reduced thioredoxin + UDP => DUDP + H2O + Oxidized thioredoxin in the cytosol. Ribonucleoside-diphosphate reductase (UDP) (EC 1.17.4.1), encoded by WP_019542669.1.
- ATP + Reduced thioredoxin => DATP + H2O + Oxidized thioredoxin in the cytosol. Ribonucleoside triphosphate reductase  ATP (EC 1.17.4.2), encoded by WP_019543459.1.
- GTP + Reduced thioredoxin => DGTP + H2O + Oxidized thioredoxin in the cytosol. Ribonucleoside triphosphate reductase  GTP (EC 1.17.4.2), encoded by WP_019543459.1.
- H2O + Xanthosine => D-Ribose + Xanthine in the cytosol. Xanthosine hydrolase (EC 3.2.2.1), no gene assigned.